Gut microbiome atlas model msp_0540: Streptomycin biosynthesis
Organism: [Clostridium] sp. CAG:448 (metagenomic species pangenome msp_0540)
5 reactions.
The model file names no subsystems; reactions are grouped by the subsystem or pathway that their identifiers have in BiGG, VMH, KEGG or MetaCyc, so a group may be only a fragment of its pathway.

1. ATP:D-glucose 6-phosphotransferase (rxn00216), EC 2.7.1.1, 2.7.1.2
   ATP + D-Glucose => ADP + D-glucose-6-phosphate  (cytosol)

2. myo-Inositol:NAD+ 2-oxidoreductase (rxn00879), EC 1.1.1.18
   NADH + H+ + 2-Inosose => NAD + L-Inositol  (cytosol)

3. 1D-myo-Inositol 3-phosphate phosphahydrolase (rxn00883), EC 3.1.3.25
   H2O + Inositol 3-phosphate => Phosphate + H+ + L-Inositol  (cytosol)

4. dTTP:alpha-D-glucose-1-phosphate thymidylyltransferase (rxn01675), EC 2.7.7.24, 2.7.7.33
   Glucose-1-phosphate + TTP <=> PPi + dTDPglucose  (cytosol)

5. dTDP-6-deoxy-L-mannose:NADP+ 4-oxidoreductase (rxn02003), EC 1.1.1.133
   NADPH + H+ + dTDP-4-oxo-L-rhamnose => NADP + dTDP-rhamnose  (cytosol)